# Metabolic pathways - Populus trichocarpa (black cottonwood) (part 10 of 13)
KEGG pathway pop01100
Organism: Populus trichocarpa (black cottonwood) (Eukaryotes > Plants > Eudicots > Willow family)
Derived from the reference map by orthology, which does not show that the pathway is active here.

Further reactions:
UTP <=> UDP. UTP + H2O <=> UDP + Orthophosphate (R00159, EC 3.6.1.5). Catalysed by apyrase: 18098053, 7478588, 7481587, 7498171; apyrase: 18109412, 7469858, 7469860, 7489644.
dUDP <=> dUMP. ATP + dUMP <=> ADP + dUDP (R02098, EC 2.7.4.9). Catalysed by dTMP kinase: 7456211.
dUMP <=> dCMP. dCMP + H2O <=> dUMP + Ammonia (R01663, EC 3.5.4.12). Catalysed by dCMP deaminase: 7463128, 7484473.
Cadaverine <=> 5-Aminopentanal. Cadaverine + H2O + Oxygen <=> 5-Aminopentanal + Ammonia + Hydrogen peroxide (R06740, EC 1.4.3.21). Catalysed by primary-amine oxidase: 18094397, 7453796, 7458050, 7473402, 7474212, 7474213, 7474214, 7477811, 7492380.
(S)-2,3,4,5-Tetrahydropyridine-2-carboxylate <=> L-Pipecolate. L-Pipecolate + Oxygen <=> (S)-2,3,4,5-Tetrahydropyridine-2-carboxylate + Hydrogen peroxide (R02204, EC 1.5.3.7). Catalysed by sarcosine oxidase / L-pipecolate oxidase: 18100732, 7458724.
L-Serine <=> D-Serine (R00589, EC 5.1.1.18). Catalysed by serine racemase: 7478049.
L-Serine <=> 5,10-Methylenetetrahydromethanopterin. L-Serine + 5,6,7,8-Tetrahydromethanopterin <=> 5,10-Methylenetetrahydromethanopterin + Glycine + H2O (R09099, EC 2.1.2.1). Catalysed by glycine hydroxymethyltransferase: 18094907, 18107098, 7455512, 7461640, 7461838, 7462269, 7463188, 7469117, 7497767.
Chitin <=> N-Acetyl-D-glucosamine. Chitin + H2O <=> N-Acetyl-D-glucosamine + Chitin (R01206, EC 3.2.1.14). Catalysed by chitinase: 112324307, 112327829, 127904339, 18100581, 18103616, 18103617, 18104571, 18104572, 18105662, 18105663, 18105664, 18107793, 18108499, 7467473, 7467474, 7468675, 7469572, 7479547, 7488628, 7494120, 7494121, 7494125, 7497095, 7497231, 7498090; basic endochitinase B: 18102173, 7466811, 7470435, 7474958, 7474964, 7474965.
Chitin <=> Chitobiose. Chitin + H2O <=> Chitobiose + Chitin (R02334, EC 3.2.1.14). Catalysed by chitinase: 112324307, 112327829, 127904339, 18100581, 18103616, 18103617, 18104571, 18104572, 18105662, 18105663, 18105664, 18107793, 18108499, 7467473, 7467474, 7468675, 7469572, 7479547, 7488628, 7494120, 7494121, 7494125, 7497095, 7497231, 7498090; basic endochitinase B: 18102173, 7466811, 7470435, 7474958, 7474964, 7474965.
Chitobiose <=> N-Acetyl-D-glucosamine. Chitobiose + H2O <=> 2 N-Acetyl-D-glucosamine (R00022, EC 3.2.1.52). Catalysed by hexosaminidase: 18095014, 18095016, 7458608, 7462126.
Uroporphyrinogen I <=> Coproporphyrinogen I. Uroporphyrinogen I <=> Coproporphyrinogen I + 4 CO2 (R04972, EC 4.1.1.37). Catalysed by uroporphyrinogen decarboxylase: 18095486, 7453573.
Protoporphyrin <=> Magnesium protoporphyrin. ATP + Protoporphyrin + Magnesium cation + H2O <=> ADP + Orthophosphate + Magnesium protoporphyrin + 2 H+ (R03877, EC 6.6.1.1). Catalysed by magnesium chelatase subunit H: 7496135; magnesium chelatase subunit D: 7482340; magnesium chelatase subunit I: 7470229, 7472323.
Magnesium protoporphyrin <=> Magnesium protoporphyrin monomethyl ester. S-Adenosyl-L-methionine + Magnesium protoporphyrin <=> S-Adenosyl-L-homocysteine + Magnesium protoporphyrin monomethyl ester (R04237, EC 2.1.1.11). Catalysed by magnesium-protoporphyrin O-methyltransferase: 7454600.
Links NADPH + Magnesium protoporphyrin monomethyl ester and NADP+ + Divinylprotochlorophyllide. Magnesium protoporphyrin monomethyl ester + 3 NADPH + 3 H+ + 3 Oxygen <=> Divinylprotochlorophyllide + 3 NADP+ + 5 H2O (R10068, EC 1.14.13.81). Catalysed by magnesium-protoporphyrin IX monomethyl ester (oxidative) cyclase: 7458885, 7495664.
Protochlorophyllide <=> Chlorophyllide. Chlorophyllide + NADP+ <=> Protochlorophyllide + NADPH + H+ (R03845, EC 1.3.1.33). Catalysed by protochlorophyllide reductase: 18095614, 7460837, 7497381.
Chlorophyllide <=> Chlorophyll a. Chlorophyll a + H2O <=> Chlorophyllide + Phytol (R05618, EC 3.1.1.14). Catalysed by chlorophyllase: 18109913, 7474174.
Chlorophyllide <=> Chlorophyll a. Chlorophyllide + Phytyl diphosphate <=> Chlorophyll a + Diphosphate (R06284, EC 2.5.1.62). Catalysed by chlorophyll/bacteriochlorophyll a synthase: 7466089, 7487329.
Chlorophyllide <=> 7(1)-Hydroxychlorophyllide a. Chlorophyllide + Oxygen + NADPH + H+ <=> 7(1)-Hydroxychlorophyllide a + H2O + NADP+ (R08203, EC 1.14.13.122). Catalysed by chlorophyllide a oxygenase: 7460954, 7466466.
7(1)-Hydroxychlorophyllide a <=> Chlorophyllide b. 7(1)-Hydroxychlorophyllide a + Oxygen + NADPH + H+ <=> Chlorophyllide b + 2 H2O + NADP+ (R08204, EC 1.14.13.122). Catalysed by chlorophyllide a oxygenase: 7460954, 7466466.
7(1)-Hydroxychlorophyllide a <=> Chlorophyllide b. 7(1)-Hydroxychlorophyllide a + NAD+ <=> Chlorophyllide b + NADH + H+ (R08914, EC 1.1.1.294). Catalysed by chlorophyll(ide) b reductase: 7458766, 7486871.
7(1)-Hydroxychlorophyllide a <=> Chlorophyllide b. 7(1)-Hydroxychlorophyllide a + NADP+ <=> Chlorophyllide b + NADPH + H+ (R08915, EC 1.1.1.294). Catalysed by chlorophyll(ide) b reductase: 7458766, 7486871.
Divinylprotochlorophyllide <=> Protochlorophyllide. Divinylprotochlorophyllide + NADPH + H+ <=> Protochlorophyllide + NADP+ (R06896, EC 1.3.1.75). Catalysed by divinyl chlorophyllide a 8-vinyl-reductase: 7481639.
Heme <=> Heme O. Heme + H2O + trans,trans-Farnesyl diphosphate <=> Heme O + Diphosphate (R07411, EC 2.5.1.141). Catalysed by heme o synthase: 7481462.
Heme O <=> Heme A. Heme O + H2O + 2 Acceptor <=> Heme A + 2 Reduced acceptor (R07412, EC 1.17.99.9). Catalysed by heme a synthase: 18103548, 7471702.
Heme <=> Biliverdin. Heme + 6 Reduced ferredoxin + 3 Oxygen + 6 H+ <=> Biliverdin + Fe2+ + CO + 6 Oxidized ferredoxin + 3 H2O (R11579, EC 1.14.15.20). Catalysed by heme oxygenase (biliverdin-producing, ferredoxin): 7459895, 7474698.
L-Proline <=> Hydroxyproline. L-Proline + 2-Oxoglutarate + Oxygen <=> Hydroxyproline + Succinate + CO2 (R01252, EC 1.14.11.2). Catalysed by prolyl 4-hydroxylase: 18096083, 18099132, 18101055, 18101136, 7465063, 7469094, 7469623, 7482077, 7482434, 7485620, 7489921, 7495938.
Hydroxyproline <=> L-1-Pyrroline-3-hydroxy-5-carboxylate. Hydroxyproline + NAD+ <=> L-1-Pyrroline-3-hydroxy-5-carboxylate + NADH + H+ (R03291, EC 1.5.1.2). Catalysed by pyrroline-5-carboxylate reductase: 7473575.
Hydroxyproline <=> L-1-Pyrroline-3-hydroxy-5-carboxylate. Hydroxyproline + NADP+ <=> L-1-Pyrroline-3-hydroxy-5-carboxylate + NADPH + H+ (R03293, EC 1.5.1.2). Catalysed by pyrroline-5-carboxylate reductase: 7473575.
alpha-D-Ribose 1-phosphate <=> D-Ribose 5-phosphate (R01057, EC 5.4.2.2). Catalysed by phosphoglucomutase: 7475519, 7476777, 7482159, 7482898.
UMP <=> UTP. UTP + H2O <=> UMP + Diphosphate (R00662, EC 3.6.1.9). Catalysed by ectonucleotide pyrophosphatase/phosphodiesterase family member 1/3: 18107690, 7484671.
UMP <=> Uridine. UMP + H2O <=> Uridine + Orthophosphate (R00963, EC 3.1.3.5). Catalysed by 5'/3'-nucleotidase: 18096798, 18102519, 7485728.
UMP <=> Uracil. UMP + Diphosphate <=> Uracil + 5-Phospho-alpha-D-ribose 1-diphosphate (R00966, EC 2.4.2.9). Catalysed by uracil phosphoribosyltransferase: 18099995.
UMP <=> Uridine. UTP + Uridine <=> UDP + UMP (R00967). Catalysed by uridine kinase: 18103532, 18105719, 18107227, 7461316, 7466943, 7467715, 7471698, 7485928.
UMP <=> Uridine. GTP + Uridine <=> GDP + UMP (R00968, EC 2.7.1.48). Catalysed by uridine kinase: 18103532, 18105719, 18107227, 7461316, 7466943, 7467715, 7471698, 7485928.
UMP <=> Uridine. ITP + Uridine <=> IDP + UMP (R00970). Catalysed by uridine kinase: 18103532, 18105719, 18107227, 7461316, 7466943, 7467715, 7471698, 7485928.
UMP <=> Uridine. dGTP + Uridine <=> dGDP + UMP (R01880). Catalysed by uridine kinase: 18103532, 18105719, 18107227, 7461316, 7466943, 7467715, 7471698, 7485928.
UMP <=> Uridine. dTTP + Uridine <=> dTDP + UMP (R02097). Catalysed by uridine kinase: 18103532, 18105719, 18107227, 7461316, 7466943, 7467715, 7471698, 7485928.
UMP <=> Uridine. dCTP + Uridine <=> dCDP + UMP (R02327). Catalysed by uridine kinase: 18103532, 18105719, 18107227, 7461316, 7466943, 7467715, 7471698, 7485928.
UMP <=> Uridine. dUTP + Uridine <=> dUDP + UMP (R02332). Catalysed by uridine kinase: 18103532, 18105719, 18107227, 7461316, 7466943, 7467715, 7471698, 7485928.
Riboflavin <=> FMN. FMN + H2O <=> Riboflavin + Orthophosphate (R00548, EC 3.1.3.102, 3.1.3.2). Catalysed by tartrate-resistant acid phosphatase type 5: 112324310, 18101530, 18105599, 7462649, 7471442, 7485178; FMN hydrolase / 5-amino-6-(5-phospho-D-ribitylamino)uracil phosphatase: 7485811; riboflavin kinase / FMN hydrolase: 7467854, 7469181.
FAD <=> FMN. FAD + H2O <=> AMP + FMN (R00160, EC 3.6.1.18, 3.6.1.9). Catalysed by ectonucleotide pyrophosphatase/phosphodiesterase family member 1/3: 18107690, 7484671; ADP-ribose/FAD diphosphatase: 7455643, 7483972.
Thiamin diphosphate <=> Thiamin monophosphate. Thiamin diphosphate + H2O <=> Thiamin monophosphate + Orthophosphate (R00615, EC 3.6.1.15, 3.6.1.-). Catalysed by nucleoside-triphosphatase: 18099100; ribosome biogenesis GTPase / thiamine phosphate phosphatase: 7455878, 7479622.
Thiamin diphosphate <=> Thiamin triphosphate. Thiamin diphosphate + ADP <=> Thiamin triphosphate + AMP (R11319, EC 2.7.4.3). Catalysed by adenylate kinase: 112325859, 18104313, 7455275, 7457895, 7458627, 7463110, 7463112, 7470033, 7484463.
1-Phosphatidyl-D-myo-inositol <=> Inositol 1-phosphate. 1-Phosphatidyl-D-myo-inositol + H2O <=> Inositol 1-phosphate + 1,2-Diacyl-sn-glycerol (R03332, EC 3.1.4.11, 3.1.4.3). Catalysed by phospholipase C: 7463132, 7475026, 7478536, 7480121, 7484478, 7493879; phosphatidylinositol phospholipase C, delta: 7467994, 7468557, 7474434, 7474435, 7478527, 7494493, 7494494.
Inositol 1-phosphate <=> myo-Inositol. Inositol 1-phosphate + H2O <=> myo-Inositol + Orthophosphate (R01185, EC 3.1.3.25). Catalysed by myo-inositol-1(or 4)-monophosphatase: 112325746, 7476714; inositol-phosphate phosphatase / L-galactose 1-phosphate phosphatase: 112323239, 18106030, 7455821, 7458515; inositol-phosphate phosphatase / L-galactose 1-phosphate phosphatase / histidinol-phosphatase: 7464008.
myo-Inositol + CDP-diacylglycerol <=> 1-Phosphatidyl-D-myo-inositol. CDP-diacylglycerol + myo-Inositol <=> CMP + 1-Phosphatidyl-D-myo-inositol (R01802, EC 2.7.8.11). Catalysed by CDP-diacylglycerol--inositol 3-phosphatidyltransferase: 18102164, 7470406.
1-Phosphatidyl-D-myo-inositol <=> 1-Phosphatidyl-1D-myo-inositol 3-phosphate. ATP + 1-Phosphatidyl-D-myo-inositol <=> ADP + 1-Phosphatidyl-1D-myo-inositol 3-phosphate (R03362, EC 2.7.1.137). Catalysed by phosphatidylinositol 3-kinase: 7484773.
1-Phosphatidyl-D-myo-inositol <=> 1-Phosphatidyl-1D-myo-inositol 3-phosphate. 1-Phosphatidyl-1D-myo-inositol 3-phosphate + H2O <=> 1-Phosphatidyl-D-myo-inositol + Orthophosphate (R03363, EC 3.1.3.67). Catalysed by phosphatidylinositol-3,4,5-trisphosphate 3-phosphatase and dual-specificity protein phosphatase PTEN: 7462591, 7467872, 7490054, 7492057.
1-Phosphatidyl-D-myo-inositol <=> 1-Phosphatidyl-1D-myo-inositol 4-phosphate. 1-Phosphatidyl-1D-myo-inositol 4-phosphate + H2O <=> 1-Phosphatidyl-D-myo-inositol + Orthophosphate (R11680, EC 3.1.3.-). Catalysed by phosphatidylinositol 4-phosphatase: 7466082, 7492124.
(GlcN)1 (Ino(acyl)-P)1 (Man)4 (EtN)1 (P)1 <=> (GlcN)1 (Ino(acyl)-P)1 (Man)4 (EtN)2 (P)2. Phosphatidylethanolamine + G00140 <=> 1,2-Diacyl-sn-glycerol + G00141 (R05923, EC 2.7.-.-). Catalysed by GPI ethanolamine phosphate transferase 2/3 subunit F: 7493241; GPI ethanolamine phosphate transferase 3 subunit O: 7475726.
(GlcN)1 (Ino(acyl)-P)1 (Man)4 (EtN)2 (P)2 <=> (GlcN)1 (Ino(acyl)-P)1 (Man)4 (EtN)3 (P)3. Phosphatidylethanolamine + G00141 <=> 1,2-Diacyl-sn-glycerol + G00151 (R05924, EC 2.7.-.-). Catalysed by GPI ethanolamine phosphate transferase 2/3 subunit F: 7493241; ethanolamine phosphate transferase 2 subunit G: 7495548.
Menaquinone <=> Menaquinol. Menaquinone + H+ + NADH <=> Menaquinol + NAD+ (R02964, EC 1.6.5.2). Catalysed by NAD(P)H dehydrogenase (quinone): 18095863, 18099309, 18102134, 7468571, 7469978, 7470905, 7478016, 7494311, 7497031.
2-Polyprenyl-6-methoxyphenol <=> 2-Polyprenyl-6-methoxy-1,4-benzoquinone. 2-Polyprenyl-6-methoxyphenol + Oxygen <=> 2-Polyprenyl-6-methoxy-1,4-benzoquinone + H2O (R08773, EC 1.14.13.-). Catalysed by 4-hydroxy-3-polyprenylbenzoate 5-hydroxylase / 2-methoxy-6-polyprenylphenol 4-hydroxylase: 7496073.
2-Polyprenyl-6-methoxy-1,4-benzoquinone <=> 2-Polyprenyl-3-methyl-6-methoxy-1,4-benzoquinone. 2-Polyprenyl-6-methoxy-1,4-benzoquinone + S-Adenosyl-L-methionine <=> 2-Polyprenyl-3-methyl-6-methoxy-1,4-benzoquinone + S-Adenosyl-L-homocysteine (R08774). Catalysed by 2-methoxy-6-polyprenyl-1,4-benzoquinol methylase: 7488949.
L-Homocysteine <=> L-Methionine. S-Methyl-L-methionine + L-Homocysteine <=> 2 L-Methionine (R11063, EC 2.1.1.10). Catalysed by homocysteine S-methyltransferase: 7464849, 7466898, 7467500, 7474182, 7480020.
UDP-N-acetylmuramoyl-L-alanyl-D-glutamyl-6-carboxy-L-lysyl-D-alanyl-D-alanine <=> Undecaprenyl-diphospho-N-acetylmuramoyl-L-alanyl-D-glutamyl-meso-2,6-diaminopimeloyl-D-alanyl-D-alanine. UDP-N-acetylmuramoyl-L-alanyl-D-glutamyl-6-carboxy-L-lysyl-D-alanyl-D-alanine + di-trans,poly-cis-Undecaprenyl phosphate <=> UMP + Undecaprenyl-diphospho-N-acetylmuramoyl-L-alanyl-D-glutamyl-meso-2,6-diaminopimeloyl-D-alanyl-D-alanine (R05630, EC 2.7.8.13). Catalysed by phospho-N-acetylmuramoyl-pentapeptide-transferase: 7497064.
Undecaprenyl-diphospho-N-acetylmuramoyl-L-alanyl-D-glutamyl-meso-2,6-diaminopimeloyl-D-alanyl-D-alanine <=> Undecaprenyl-diphospho-N-acetylmuramoyl-(N-acetylglucosamine)-L-alanyl-D-glutamyl-meso-2,6-diaminopimeloyl-D-alanyl-D-alanine. Undecaprenyl-diphospho-N-acetylmuramoyl-L-alanyl-D-glutamyl-meso-2,6-diaminopimeloyl-D-alanyl-D-alanine + UDP-N-acetyl-alpha-D-glucosamine <=> Undecaprenyl-diphospho-N-acetylmuramoyl-(N-acetylglucosamine)-L-alanyl-D-glutamyl-meso-2,6-diaminopimeloyl-D-alanyl-D-alanine + UDP (R05032, EC 2.4.1.227). Catalysed by UDP-N-acetylglucosamine--N-acetylmuramyl-(pentapeptide) pyrophosphoryl-undecaprenol N-acetylglucosamine transferase: 7486753.
UDP-glucose <=> D-Glucose 1-phosphate. UDP-glucose + H2O <=> UMP + D-Glucose 1-phosphate (R00287, EC 3.6.1.9). Catalysed by ectonucleotide pyrophosphatase/phosphodiesterase family member 1/3: 18107690, 7484671.
Sucrose <=> D-Glucose + D-Fructose. Sucrose + H2O <=> D-Fructose + D-Glucose (R00801, EC 3.2.1.20, 3.2.1.26). Catalysed by alpha-glucosidase: 112323401, 7455044, 7455046, 7491387; beta-fructofuranosidase: 18109467, 7458168, 7462252, 7462253, 7465525, 7467570, 7476741, 7491930.
alpha,alpha-Trehalose <=> D-Glucose. alpha,alpha-Trehalose + H2O <=> 2 D-Glucose (R00010, EC 3.2.1.28). Catalysed by alpha,alpha-trehalase: 7467057, 7497503, 7497872.
UDP-glucose <=> Sucrose. UDP-glucose + D-Fructose <=> UDP + Sucrose (R00806, EC 2.4.1.13). Catalysed by sucrose synthase: 18100284, 18105619, 7454032, 7461280, 7478850, 7487419, 7490531.
UDP-glucose <=> alpha,alpha'-Trehalose 6-phosphate. UDP-glucose + alpha-D-Glucose 6-phosphate <=> UDP + alpha,alpha'-Trehalose 6-phosphate (R02737, EC 2.4.1.15). Catalysed by trehalose 6-phosphate synthase/phosphatase: 18094142, 18095412, 7453760, 7454402, 7455893, 7457812, 7458026, 7462667, 7465995, 7476300, 7476319, 7491870, 7493347.
alpha,alpha'-Trehalose 6-phosphate <=> alpha,alpha-Trehalose. alpha,alpha'-Trehalose 6-phosphate + H2O <=> alpha,alpha-Trehalose + Orthophosphate (R02778, EC 3.1.3.12). Catalysed by trehalose 6-phosphate phosphatase: 18093987, 7453982, 7463210, 7465524, 7475609, 7477093, 7481813, 7490222, 7493179; trehalose 6-phosphate synthase/phosphatase: 18094142, 18095412, 7453760, 7454402, 7455893, 7457812, 7458026, 7462667, 7465995, 7476300, 7476319, 7491870, 7493347.
Cellobiose <=> D-Glucose. Cellobiose + H2O <=> 2 D-Glucose (R00306, EC 3.2.1.21). Catalysed by beta-glucosidase: 127904853, 127904951, 127904953, 127904954, 127905053, 18094949, 18094953, 18094967, 18095871, 18097263, 18099024, 18108692, 18109465, 7456809, 7458280, 7462841, 7472982, 7472983, 7472984, 7474389, 7487049, 7498208; beta-glucosidase: 18101285, 7469892, 7478601, 7481491, 7489657, 7490874; beta-glucosidase: 18095620, 18097400, 18103692, 7462477.
Cellulose <=> Cellodextrin. Cellulose + H2O <=> Cellulose + Cellodextrin (R11307, EC 3.2.1.4). Catalysed by endoglucanase: 112323529, 18097081, 18099207, 18099617, 18102152, 18105035, 18108417, 7453600, 7456315, 7457792, 7459765, 7460657, 7472710, 7474386, 7476746, 7478849, 7481817, 7491288, 7491486, 7491985, 7497843.
Cellodextrin <=> Cellobiose. Cellodextrin + (n-2) H2O <=> (n-2) D-Glucose + Cellobiose (R02887, EC 3.2.1.21). Catalysed by beta-glucosidase: 127904853, 127904951, 127904953, 127904954, 127905053, 18094949, 18094953, 18094967, 18095871, 18097263, 18099024, 18108692, 18109465, 7456809, 7458280, 7462841, 7472982, 7472983, 7472984, 7474389, 7487049, 7498208; beta-glucosidase: 18101285, 7469892, 7478601, 7481491, 7489657, 7490874; beta-glucosidase: 18095620, 18097400, 18103692, 7462477.
Cellodextrin <=> Cellobiose (R11308, EC 3.2.1.4). Catalysed by endoglucanase: 112323529, 18097081, 18099207, 18099617, 18102152, 18105035, 18108417, 7453600, 7456315, 7457792, 7459765, 7460657, 7472710, 7474386, 7476746, 7478849, 7481817, 7491288, 7491486, 7491985, 7497843.
1,3-beta-D-Glucan <=> D-Glucose. 1,3-beta-D-Glucan + H2O <=> D-Glucose + 1,3-beta-D-Glucan (R00308, EC 3.2.1.39). Catalysed by glucan endo-1,3-beta-glucosidase 1/2/3: 18097371, 18106633, 18111222, 7459761, 7482904, 7493561; glucan endo-1,3-beta-glucosidase 4: 7461366, 7483251; glucan endo-1,3-beta-glucosidase 5/6: 18099965, 18100809, 18107892, 7490514.
beta-D-Glucoside <=> D-Glucose. beta-D-Glucoside + H2O <=> D-Glucose + ROH (R03527, EC 3.2.1.21). Catalysed by beta-glucosidase: 127904853, 127904951, 127904953, 127904954, 127905053, 18094949, 18094953, 18094967, 18095871, 18097263, 18099024, 18108692, 18109465, 7456809, 7458280, 7462841, 7472982, 7472983, 7472984, 7474389, 7487049, 7498208; beta-glucosidase: 18101285, 7469892, 7478601, 7481491, 7489657, 7490874; beta-glucosidase: 18095620, 18097400, 18103692, 7462477.
D-Glucuronolactone <=> D-Glucarate. D-Glucuronolactone + NAD+ + 2 H2O <=> D-Glucarate + NADH + H+ (R02957, EC 1.2.1.3). Catalysed by aldehyde dehydrogenase (NAD+): 18095692, 7453761, 7460961, 7466457, 7479170, 7480051, 7480157, 7481430, 7483487; aldehyde dehydrogenase family 7 member A1: 7475079, 7477690.
(GlcNAc)3 (LFuc)1 (Man)3 (Asn)1 <=> (GlcNAc)3 (LFuc)2 (Man)3. GDP-L-fucose + G10770 <=> GDP + G05477 (R11318, EC 2.4.1.214). Catalysed by glycoprotein 3-alpha-L-fucosyltransferase: 7457535.
(GlcNAc)4 (Man)3 (Asn)1 <=> (GlcNAc)4 (Man)3 (Xyl)1 (Asn)1. UDP-D-xylose + G00015 <=> UDP + G00179 (R06016, EC 2.4.2.38). Catalysed by glycoprotein 2-beta-D-xylosyltransferase: 7485076.
(GlcNAc)4 (Man)3 (Xyl)1 (Asn)1 <=> (GlcNAc)4 (LFuc)1 (Man)3 (Xyl)1 (Asn)1. GDP-L-fucose + G00179 <=> GDP + G13056 (R09318, EC 2.4.1.214). Catalysed by glycoprotein 3-alpha-L-fucosyltransferase: 7457535.
Indole-3-acetaldehyde <=> Indole-3-acetate. Indole-3-acetaldehyde + NAD+ + H2O <=> Indole-3-acetate + NADH + H+ (R02678, EC 1.2.1.3). Catalysed by aldehyde dehydrogenase (NAD+): 18095692, 7453761, 7460961, 7466457, 7479170, 7480051, 7480157, 7481430, 7483487; aldehyde dehydrogenase family 7 member A1: 7475079, 7477690.
Indolepyruvate <=> Indole-3-acetate. Indolepyruvate + NADPH + H+ + Oxygen <=> Indole-3-acetate + NADP+ + H2O + CO2 (R10181, EC 1.14.13.168). Catalysed by indole-3-pyruvate monooxygenase: 18099172, 18105996, 18111290, 7461094, 7462947, 7462966, 7473157, 7477015, 7492439, 7494766, 7495723, 7495747.
(Indol-3-yl)acetamide <=> Indole-3-acetate. (Indol-3-yl)acetamide + H2O <=> Indole-3-acetate + Ammonia (R03096, EC 3.5.1.4). Catalysed by amidase: 18109837, 7472141, 7472143, 7472144, 7477870, 7477871, 7481767.
Indolylmethylthiohydroximate <=> Indolylmethyl-desulfoglucosinolate. Indolylmethylthiohydroximate + UDP-glucose <=> Indolylmethyl-desulfoglucosinolate + UDP (R08164, EC 2.4.1.195). Catalysed by N-hydroxythioamide S-beta-glucosyltransferase: 7474878.
L-Tryptophan <=> Indolepyruvate. L-Tryptophan + Pyruvate <=> Indolepyruvate + L-Alanine (R10180, EC 2.6.1.99). Catalysed by L-tryptophan---pyruvate aminotransferase: 112324299, 112328448, 7456901, 7492386.
3,4-Dihydroxy-L-phenylalanine <=> L-Tyrosine. Oxygen + 2 L-Tyrosine <=> 2 3,4-Dihydroxy-L-phenylalanine (R00031, EC 1.10.3.1). Catalysed by polyphenol oxidase: 112324931, 112325657, 18095457, 18095458, 18095460, 18095465, 18095468, 7455937, 7469999, 7485450.
3,4-Dihydroxy-L-phenylalanine <=> Dopaquinone. Oxygen + 2 3,4-Dihydroxy-L-phenylalanine <=> 2 Dopaquinone + 2 H2O (R00045, EC 1.10.3.1). Catalysed by polyphenol oxidase: 112324931, 112325657, 18095457, 18095458, 18095460, 18095465, 18095468, 7455937, 7469999, 7485450.
3-Hydroxyanthranilate <=> Cinnavalininate. 2 3-Hydroxyanthranilate + 4 Oxygen <=> Cinnavalininate + 2 Superoxide + 2 Hydrogen peroxide + 2 H+ (R02670, EC 1.11.1.6). Catalysed by catalase: 7492123, 7494699, 7496858.
Nicotinate D-ribonucleotide <=> Nicotinate. Nicotinate D-ribonucleotide + Diphosphate + ADP + Orthophosphate <=> Nicotinate + 5-Phospho-alpha-D-ribose 1-diphosphate + ATP + H2O + H+ (R01724, EC 6.3.4.21). Catalysed by nicotinate phosphoribosyltransferase: 7483106, 7489740.
Nicotinate D-ribonucleotide <=> Deamino-NAD+. Deamino-NAD+ + H2O <=> AMP + Nicotinate D-ribonucleotide (R03004, EC 3.6.1.22, 3.6.1.9). Catalysed by ectonucleotide pyrophosphatase/phosphodiesterase family member 1/3: 18107690, 7484671; NAD+ diphosphatase: 18107655, 7497632.
Nicotinate D-ribonucleotide <=> Nicotinate D-ribonucleoside. Nicotinate D-ribonucleotide + H2O <=> Nicotinate D-ribonucleoside + Orthophosphate (R03346, EC 3.1.3.5). Catalysed by 5'/3'-nucleotidase: 18096798, 18102519, 7485728.
Nicotinate D-ribonucleoside <=> Nicotinate. Nicotinate D-ribonucleoside + H2O <=> Nicotinate + D-Ribose (R10046, EC 3.2.2.3). Catalysed by uridine nucleosidase: 7454915, 7469533.
NAD+ <=> NADP+. ATP + NAD+ <=> ADP + NADP+ (R00104, EC 2.7.1.23). Catalysed by NAD+ kinase: 112325737, 7465141, 7466442, 7467376, 7469175.
NAD+ <=> Nicotinamide. NAD+ + Histone N6-acetyl-L-lysine + H2O <=> Nicotinamide + Histone-L-lysine + O-Acetyl-ADP-ribose + H+ (R10633, EC 2.3.1.286). Catalysed by NAD-dependent protein deacetylase/lipoamidase sirtuin 4: 7479161; NAD-dependent protein deacetylase sirtuin 6: 7485113.
NAD+ <=> Nicotinamide. NAD+ + Protein N6-acetyl-L-lysine + H2O <=> Nicotinamide + Protein lysine + O-Acetyl-ADP-ribose + H+ (R10634, EC 2.3.1.286). Catalysed by NAD-dependent protein deacetylase/lipoamidase sirtuin 4: 7479161; NAD-dependent protein deacetylase sirtuin 6: 7485113.
dGDP <=> dGTP. dGTP + Pyruvate <=> dGDP + Phosphoenolpyruvate (R01858, EC 2.7.1.40). Catalysed by pyruvate kinase: 18096940, 18100084, 7461341, 7468465, 7468475, 7469653, 7469870, 7470762, 7473440, 7479838, 7483227, 7489681, 7489798, 7493188, 7496010, 7497765, 7498049.
dGDP <=> dGMP. ATP + dGMP <=> ADP + dGDP (R02090, EC 2.7.4.8). Catalysed by guanylate kinase: 7468971, 7475931, 7481621, 7496141.
dCDP <=> dCMP. ATP + dCMP <=> ADP + dCDP (R01665, EC 2.7.4.14). Catalysed by UMP-CMP kinase: 18105025, 7476752, 7483783, 7486802, 7487739.
dCDP <=> dCMP. dCDP + H2O <=> dCMP + Orthophosphate (R01667, EC 3.6.1.12). Catalysed by dCTP diphosphatase: 7459513, 7468483, 7473465, 7475400, 7488587.
Links Enzyme N6-(lipoyl)lysine + 4-Methyl-2-oxopentanoate and [Dihydrolipoyllysine-residue (2-methylpropanoyl)transferase] S-(3-methylbutanoyl)dihydrolipoyllysine. 4-Methyl-2-oxopentanoate + Enzyme N6-(lipoyl)lysine <=> [Dihydrolipoyllysine-residue (2-methylpropanoyl)transferase] S-(3-methylbutanoyl)dihydrolipoyllysine + CO2 (R01702, EC 1.2.4.4). Catalysed by 2-oxoisovalerate dehydrogenase E1 component subunit alpha: 7466848, 7467843, 7469191; 2-oxoisovalerate dehydrogenase E1 component subunit beta: 7461342.
(22S)-22-Hydroxycampest-4-en-3-one <=> Campest-4-en-3-one. Campest-4-en-3-one + Oxygen + [Reduced NADPH---hemoprotein reductase] <=> (22S)-22-Hydroxycampest-4-en-3-one + [Oxidized NADPH---hemoprotein reductase] + H2O (R07452, EC 1.14.14.178). Catalysed by steroid 22S-hydroxylase: 18099286, 18101214; steroid 22S-hydroxylase: 7467663, 7469349.
22alpha-Hydroxy-5alpha-campestan-3-one <=> 5alpha-Campestan-3-one. 5alpha-Campestan-3-one + Oxygen + [Reduced NADPH---hemoprotein reductase] <=> 22alpha-Hydroxy-5alpha-campestan-3-one + [Oxidized NADPH---hemoprotein reductase] + H2O (R07453, EC 1.14.14.178). Catalysed by steroid 22S-hydroxylase: 18099286, 18101214; steroid 22S-hydroxylase: 7467663, 7469349.
5alpha-Campestan-3-one <=> Campest-4-en-3-one. Campest-4-en-3-one + NADPH + H+ <=> 5alpha-Campestan-3-one + NADP+ (R07429, EC 1.3.1.22). Catalysed by steroid 5-alpha-reductase: 127904164, 18098915, 7487448.
6-Deoxoteasterone <=> 6-Deoxocathasterone. 6-Deoxocathasterone + Oxygen <=> 6-Deoxoteasterone + H2O (R07448, EC 1.14.-.-). Catalysed by 3-epi-6-deoxocathasterone 23-monooxygenase: 7495513; 3-epi-6-deoxocathasterone 23-monooxygenase: 18096744, 7465155.
3-Dehydro-6-deoxoteasterone <=> 6-Deoxoteasterone. 6-Deoxoteasterone + [Reduced NADPH---hemoprotein reductase] + Oxygen <=> 3-Dehydro-6-deoxoteasterone + [Oxidized NADPH---hemoprotein reductase] + 2 H2O (R12965, EC 1.14.19.79). Catalysed by 3beta,22alpha-dihydroxysteroid 3-dehydrogenase: 7474440, 7494485.
1,4-beta-D-Mannan <=> D-Mannose. 1,4-beta-D-Mannan + (n-1) H2O <=> n D-Mannose (R01332, EC 3.2.1.78). Catalysed by mannan endo-1,4-beta-mannosidase: 18099255, 18104624, 18106051, 7454368, 7458492, 7478822, 7482604, 7484635, 7495490.
GDP-mannose <=> GDP-L-gulose (R07672, EC 5.1.3.18). Catalysed by GDP-D-mannose 3', 5'-epimerase: 112325814, 18098964.
GDP-L-gulose <=> GDP-L-galactose (R07673, EC 5.1.3.-). Catalysed by GDP-D-mannose 3', 5'-epimerase: 112325814, 18098964.
Ascorbate <=> Dehydroascorbate. Oxygen + 2 Ascorbate <=> 2 Dehydroascorbate + 2 H2O (R00068, EC 1.10.3.3). Catalysed by L-ascorbate oxidase: 7457680, 7463558, 7467963, 7478578, 7483226.
Ascorbate <=> Monodehydroascorbate. NAD+ + 2 Ascorbate <=> NADH + 2 Monodehydroascorbate + H+ (R00095, EC 1.6.5.4). Catalysed by monodehydroascorbate reductase (NADH): 18100056, 7479290, 7496837.
Ascorbate <=> Dehydroascorbate. Ascorbate + Hydrogen peroxide <=> Dehydroascorbate + 2 H2O (R00644, EC 1.11.1.11). Catalysed by L-ascorbate peroxidase: 18099176, 18100237, 7453643, 7460959, 7463149, 7467602, 7471595, 7491126, 7494249.
Ascorbate <=> Dehydroascorbate. Dehydroascorbate + 2 Glutathione <=> Glutathione disulfide + Ascorbate (R01108, EC 1.8.5.1). Catalysed by glutathione dehydrogenase/transferase: 18099386, 7469797, 7489598.
Ascorbate <=> Monodehydroascorbate. 2 Ascorbate + Hydrogen peroxide <=> 2 Monodehydroascorbate + 2 H2O (R09540, EC 1.11.1.11). Catalysed by L-ascorbate peroxidase: 18099176, 18100237, 7453643, 7460959, 7463149, 7467602, 7471595, 7491126, 7494249.
Formate <=> CO2. Formate + NAD+ <=> H+ + CO2 + NADH (R00519, EC 1.17.1.9). Catalysed by formate dehydrogenase: 18096492, 7455972.
Oxalate <=> Oxalyl-CoA. ATP + Oxalate + CoA <=> AMP + Diphosphate + Oxalyl-CoA (R01558, EC 6.2.1.8). Catalysed by oxalate---CoA ligase: 7474048, 7479322.
4-Guanidinobutanamide <=> 4-Guanidinobutanoate. 4-Guanidinobutanamide + H2O <=> 4-Guanidinobutanoate + Ammonia (R03180, EC 3.5.1.4). Catalysed by amidase: 18109837, 7472141, 7472143, 7472144, 7477870, 7477871, 7481767.
Indole <=> L-Tryptophan. L-Serine + Indole <=> L-Tryptophan + H2O (R00674, EC 4.2.1.20). Catalysed by tryptophan synthase alpha chain: 7472004, 7476880; tryptophan synthase beta chain: 18095932, 7470939, 7485533; tryptophan synthase beta chain: 18107426.
Pyridoxal phosphate <=> Pyridoxamine phosphate. Pyridoxamine phosphate + H2O + Oxygen <=> Pyridoxal phosphate + Ammonia + Hydrogen peroxide (R00277, EC 1.4.3.5). Catalysed by pyridoxamine 5'-phosphate oxidase: 7457409, 7492788.
Pyridoxamine phosphate <=> Pyridoxamine. ATP + Pyridoxamine <=> ADP + Pyridoxamine phosphate (R02493, EC 2.7.1.35). Catalysed by pyridoxine kinase: 18106645.
Pyridoxamine phosphate <=> Pyridoxamine. Pyridoxamine + Orthophosphate <=> Pyridoxamine phosphate + H2O (R02494, EC 3.1.3.74). Catalysed by pyridoxal phosphate phosphatase PHOSPHO2: 18096733, 7469093, 7476647.
D-Gluconic acid <=> 6-Phospho-D-gluconate. ATP + D-Gluconic acid <=> ADP + 6-Phospho-D-gluconate (R01737, EC 2.7.1.12). Catalysed by gluconokinase: 7469839.
O-Phospho-L-serine <=> L-Cysteine. O-Phospho-L-serine + Hydrogen sulfide <=> L-Cysteine + Orthophosphate (R07274, EC 2.5.1.47). Catalysed by cysteine synthase: 18098918, 18098921, 18098922, 18098924, 18098926, 18104598, 18110974, 18110977, 7473407, 7485110.
